A KEGG organism pathway
Organism: Chlamydia psittaci WC (Prokaryotes > Bacteria > Chlamydiota > Chlamydia)
Genes are placed on KEGG's reference pathway by orthology. The organism may not use every step.

Reactions
* N-Acetyl-alpha-D-glucosamine 1-phosphate => UDP-N-acetyl-alpha-D-glucosamine. UTP + N-Acetyl-alpha-D-glucosamine 1-phosphate <=> Diphosphate + UDP-N-acetyl-alpha-D-glucosamine (R00416, EC 2.7.7.23). Catalysed by bifunctional UDP-N-acetylglucosamine pyrophosphorylase / glucosamine-1-phosphate N-acetyltransferase: B603_1087.

Other genes on the map
* B603_0379: phosphoglucomutase/phosphomannomutase, alpha/beta/alpha domain III family protein [K01840; EC 5.4.2.8]

Name of this pathway: O-Antigen nucleotide sugar biosynthesis - Chlamydia psittaci WC
KEGG pathway cpsw00541
Class: Metabolism > Glycan biosynthesis and metabolism
